One subsystem of KBase model GCF_000455605.1, a genome-scale metabolic model of Flavobacterium indicum GPTSA100-9 = DSM 17447: 12 reactions and 14 genes.
The model file names no subsystems; reactions are grouped by the subsystem or pathway that their identifiers have in BiGG, VMH, KEGG or MetaCyc, so a group may be only a fragment of its pathway.

1. (S)-1-pyrroline-5-carboxylate:NAD+ oxidoreductase, EC 1.5.1.12
   2 H2O + NAD + 1-Pyrroline-5-carboxylate ⇌ NADH + L-Glutamate + H+  (cytosol)
   Genes: KQS_RS11780

2. L-glutamine:D-fructose-6-phosphate isomerase (deaminating), EC 2.6.1.16
   L-Glutamine + D-fructose-6-phosphate ⇌ L-Glutamate + D-Glucosamine phosphate  (cytosol)
   Genes: KQS_RS12485

3. L-Glutamate:ammonia ligase (ADP-forming), EC 6.3.1.2
   ATP + NH3 + L-Glutamate → ADP + Phosphate + L-Glutamine + H+  (cytosol)
   Genes: KQS_RS06420

4. L-aspartate:L-glutamine amido-ligase (AMP-forming), EC 6.3.5.4
   H2O + ATP + L-Aspartate + L-Glutamine → PPi + AMP + L-Glutamate + 2 H+ + L-Asparagine  (cytosol)
   Genes: KQS_RS02250 and KQS_RS09130 and KQS_RS03385

5. L-Glutamate:NADP+ oxidoreductase (deaminating), EC 1.4.1.3, 1.4.1.4
   H2O + NADP + L-Glutamate ⇌ NADPH + NH3 + 2-Oxoglutarate + H+  (cytosol)
   Genes: KQS_RS13015

6. L-Aspartate:2-oxoglutarate aminotransferase, EC 2.6.1.1
   2-Oxoglutarate + L-Aspartate ⇌ L-Glutamate + Oxaloacetate  (cytosol)
   Genes: KQS_RS11800 and KQS_RS08615 and KQS_RS09730

7. L-Glutamate:NADP+ oxidoreductase (transaminating), EC 1.4.1.13
   NADP + 2 L-Glutamate ⇌ NADPH + 2-Oxoglutarate + L-Glutamine + H+  (cytosol)
   Genes: KQS_RS04235

8. L-Glutamine amidohydrolase, EC 3.5.1.2, 3.5.1.38, 6.3.5.4
   H2O + L-Glutamine → NH3 + L-Glutamate  (cytosol)
   Genes: KQS_RS04425

9. L-Alanine:NAD+ oxidoreductase (deaminating), EC 1.4.1.1
   H2O + NAD + L-Alanine ⇌ NADH + NH3 + Pyruvate + H+  (cytosol)
   Genes: KQS_RS07020

10. L-Aspartate ammonia-lyase, EC 3.5.1.38, 4.3.1.1
   L-Aspartate ⇌ NH3 + Fumarate  (cytosol)
   Genes: KQS_RS12550

11. L-Citrulline:L-aspartate ligase (AMP-forming), EC 6.3.4.5
   ATP + L-Aspartate + Citrulline → PPi + AMP + 2 H+ + L-Argininosuccinate  (cytosol)

12. 2-(Nomega-L-arginino)succinate arginine-lyase (fumarate-forming), EC 4.3.2.1
   L-Argininosuccinate → L-Arginine + Fumarate  (cytosol)

Subsystem: Alanine, aspartate and glutamate metabolism